Sulfur metabolism - Lacinutrix sp. WUR7
KEGG pathway lacw00920
Organism: Lacinutrix sp. WUR7 (Prokaryotes > Bacteria > Bacteroidota > Lacinutrix)
The steps and any description are KEGG's general ones. This genome's genes are matched to them by orthology.
Only part of this genome's gene assignments is listed here.
Class: Metabolism > Energy metabolism

Assimilatory sulfate reduction, sulfate => H2S (module M00176, complete in this genome):
Step 1: Sulfate <=> Adenylyl sulfate. ATP + Sulfate <=> Diphosphate + Adenylyl sulfate (R00529, EC 2.7.7.4). Catalysed by sulfate adenylyltransferase subunit 2: cysD (FG167_05560).
Step 2: Adenylyl sulfate => 3'-Phosphoadenylyl sulfate. ATP + Adenylyl sulfate <=> ADP + 3'-Phosphoadenylyl sulfate (R00509, EC 2.7.1.25). Catalysed by adenylylsulfate kinase: cysC (FG167_05545).
Step 3: 3'-Phosphoadenylyl sulfate => Sulfite. Reaction R02021.
Step 4: Sulfite <=> Hydrogen sulfide. Reaction R00858 or R00859.

Further reactions:
* 3'-Phosphoadenylyl sulfate => Adenylyl sulfate. 3'-Phosphoadenylyl sulfate + H2O <=> Adenylyl sulfate + Orthophosphate (R00508, EC 3.1.3.7). Catalysed by 3'(2'), 5'-bisphosphate nucleotidase: cysQ (FG167_05535).

Modules complete in this genome:
* Assimilatory sulfate reduction, sulfate => H2S (M00176)
